Path2Models BMID000000140452: Polycyclic aromatic hydrocarbon degradation
Organism: Salmonella agona (strain SL483)
2 reactions and 2 genes.
The model assigns no subsystems; reactions are grouped by the KEGG pathway of their KEGG reaction, so a group may be only a fragment of its pathway. Arrows are two-way because the pipeline did not curate directions.

1. salicylate,NADH:oxygen oxidoreductase (1-hydroxylating, decarboxylating) (MNXR7212_i), EC 1.14.13.1
   2 H(+) + NADH(2-) + salicylate + dioxygen <=> CO(2) + catechol + H2O + NAD(+)  (intracellular)
   Genes: SeAg_B2321 or MetaCyc_GH9O_839_MONOMER

2. 1-hydroxy-2-naphthoate,NADH:oxygen oxidoreductase (2-hydroxylating, decarboxylating) (MNXR16236_i), EC 1.14.13.1, 1.14.13.135
   2 H(+) + NADH(2-) + 1-hydroxy-2-naphthoate + dioxygen <=> CO(2) + H2O + NAD(+) + naphthalene-1,2-diol  (intracellular)
   Genes: SeAg_B2321